EMBL GEMs Fulvimarina pelagi HTCC2506: Vitamins and Cofactor Biosynthesis
Organism: Fulvimarina pelagi HTCC2506
4 reactions and 4 genes.
The model file names no subsystems; reactions are grouped by the subsystem or pathway that their identifiers have in BiGG, VMH, KEGG or MetaCyc, so a group may be only a fragment of its pathway.

reaction | equation | compartment | EC | gene rule | PMID
ACPS: Acyl Carrier Protein Synthase | CoA + H2O => 2 H+ + Pantetheine 4'-phosphate + Adenosine 3',5'-bisphosphate | cytosol | 3.6.1.- | WP_007065805.1 | -
PPNCL: Phosphopantothenate-cysteine ligase | D-4'-Phosphopantothenate + CTP + L-Cysteine => N-((R)-4-Phosphopantothenoyl)-L-cysteine + CDP + H+ + Phosphate | cytosol | 6.3.2.5 | WP_007066901.1 | -
CPPPGOAN2: Oxygen Independent coproporphyrinogen-III oxidase | 2 S-Adenosyl-L-methionine + Coproporphyrinogen III + 2 NADPH + 2 Ferredoxin (oxidized form 4:2) => 2 CO2 + 2 5'-Deoxyadenosine + 2 H+ + 2 L-Methionine + 2 NADP+ + Protoporphyrinogen IX + 2 Ferredoxin (reduced form 4:2) | cytosol | - | WP_007066959.1 | -
MECDPDH4: 2C-methyl-D-erythritol 2,4 cyclodiphosphate dehydratase | 2-C-methyl-D-erythritol 2,4-cyclodiphosphate + H+ + Ferredoxin (reduced form 4:2) => 1-hydroxy-2-methyl-2-(E)-butenyl 4-diphosphate + H2O + Ferredoxin (oxidized form 4:2) | cytosol | - | WP_040489350.1 | -